One subsystem of iTgo2020_krishnan (maureencarey/paradigm), a genome-scale metabolic model of Toxoplasma gondii ME49: 6 reactions and 2 genes.

reaction | equation | compartment | EC | gene rule | PMID
alcophosphamide:NAD+ oxidoreductase | NADH + H+ + Aldophosphamide <=> NAD+ + Alcophosphamide | cytosol | 1.1.1.1 | TGME49_311780 | -
carboxyphosphamide:NAD+ oxidoreductase | H2O + NAD+ + Aldophosphamide => NADH + 2 H+ + Carboxyphosphamide | cytosol | 1.2.1.5 | TGME49_222160 | -
carboxyphosphamide:NADP+ oxidoreductase | H2O + NADP+ + Aldophosphamide => NADPH + 2 H+ + Carboxyphosphamide | cytosol | 1.2.1.5 | TGME49_222160 | -
2-phenyl-1,3-propanediol monocarbamate:NAD+ oxidoreductase | NAD+ + 2-Phenyl-1,3-propanediol monocarbamate <=> NADH + H+ + 3-Carbamoyl-2-phenylpropionaldehyde | cytosol | 1.1.1.1 | TGME49_311780 | -
3-carbamoyl-2-phenylpropionaldehyde:NAD+ oxidoreductase | H2O + NAD+ + 3-Carbamoyl-2-phenylpropionaldehyde => NADH + 2 H+ + 3-Carbamoyl-2-phenylpropionic acid | cytosol | 1.2.1.5 | TGME49_222160 | -
4-hydroxy-5-phenyltetrahydro-1,3-oxazin-2-one:NAD+ oxidoreductase | NAD+ + 4-Hydroxy-5-phenyltetrahydro-1,3-oxazin-2-one <=> NADH + H+ + 5-Phenyl-1,3-oxazinane-2,4-dione | cytosol | 1.1.1.1 | TGME49_311780 | -

Genes: TGME49_311780, TGME49_222160

Subsystem: Drug metabolism - cytochrome P450